L-proline biosynthesis I in an organism or community that the file does not name
Subsystem of GCA_003269275.1 (dienerlab/2026_strain_course), a genome-scale metabolic model of an organism or community that the file does not name. It holds 9 reactions and 3 genes.

1. ATP:L-glutamate 5-phosphotransferase (rxn00179_c0), EC 2.7.2.11
   ATP + L-Glutamate ⇌ ADP + L-Glutamyl 5-phosphate  (cytosol)
   Genes: QLTS01000001_1_719

2. L-glutamate-5-semialdehyde:NADP+ 5-oxidoreductase (phosphorylating) (rxn02373_c0), EC 1.2.1.41
   H+ + NADPH + L-Glutamyl 5-phosphate → Phosphate + NADP + L-Glutamate5-semialdehyde  (cytosol)
   Genes: QLTS01000001_1_718

3. L-glutamate 5-semialdehyde dehydratase (spontaneous) (rxn02374_c0)
   L-Glutamate5-semialdehyde → H2O + H+ + 1-Pyrroline-5-carboxylate  (cytosol)

4. L-Proline:NAD+ 5-oxidoreductase (rxn00929_c0), EC 1.5.1.2
   2 H+ + NADH + 1-Pyrroline-5-carboxylate → NAD + L-Proline  (cytosol)
   Genes: QLTS01000001_1_317

5. proline oxidase (rxn13741_c0), EC 1.5.1.2
   L-Proline + Ubiquinone-8 → H+ + 1-Pyrroline-5-carboxylate + Ubiquinol-8  (cytosol)
   Genes: QLTS01000001_1_317

6. L-Proline:NADP+ 5-oxidoreductase (rxn00931_c0), EC 1.5.1.2
   2 H+ + NADPH + 1-Pyrroline-5-carboxylate → NADP + L-Proline  (cytosol)
   Genes: QLTS01000001_1_317

7. trans-4-Hydroxy-L-proline:NAD+ 5-oxidoreductase (rxn02356_c0), EC 1.5.1.2
   NAD + trans-4-Hydroxy-L-proline → 2 H+ + NADH + 3-Hydroxy-L-1-pyrroline-5-carboxylate  (cytosol)
   Genes: QLTS01000001_1_317

8. trans-4-Hydroxy-L-proline:NADP+ 5-oxidoreductase (rxn02358_c0), EC 1.5.1.2
   NADP + trans-4-Hydroxy-L-proline → 2 H+ + NADPH + 3-Hydroxy-L-1-pyrroline-5-carboxylate  (cytosol)
   Genes: QLTS01000001_1_317

9. (S)-4-Amino-5-oxopentanoate:NADP+ 5-oxidoreductase (rxn02990_c0), EC 1.2.1.41
   NADPH + L-Glutamyl 1-phosphate → Phosphate + NADP + L-Glutamate1-semialdehyde  (cytosol)
   Genes: QLTS01000001_1_718